Nitrotoluene degradation in Acinetobacter parvus DSM 16617 = CIP 108168
Subsystem of 981333.9 (emmamglass/ProbioticsAndWomensHealth), a genome-scale metabolic model of Acinetobacter parvus DSM 16617 = CIP 108168. It holds 3 reactions and 3 genes.
The model file names no subsystems; reactions are grouped by the subsystem or pathway that their identifiers have in BiGG, VMH, KEGG or MetaCyc, so a group may be only a fragment of its pathway.
The model names genes by KEGG entries, such as ahl:AHTJS_09700. These are probably homologs, not this organism's own genes.

reaction | equation | compartment | EC | gene rule | PMID
rxn07804_c: rxn07804 | Trinitrotoluene + 2 NADPH + 2 H+ <=> 4-Hydroxylamino-2,6-dinitrotoluene + H2O + 2 NADP | cytosol | 1.-.-.- | ahl:AHTJS_09700 or har:HEAR1430 or mff:MFFC18_00420 | -
rxn07807_c: rxn07807 | 2 NADH + 2 H+ + Trinitrotoluene <=> H2O + 2 NAD + 4-Hydroxylamino-2,6-dinitrotoluene | cytosol | 1.-.-.- | ahl:AHTJS_09700 or har:HEAR1430 or mff:MFFC18_00420 | -
rxn07832_c: rxn07832 | 2 NADH + 2 H+ + Trinitrotoluene <=> 2-Hydroxylamino-4,6-dinitrotoluene + H2O + 2 NAD | cytosol | 1.-.-.- | ahl:AHTJS_09700 or har:HEAR1430 or mff:MFFC18_00420 | -

Genes: ahl:AHTJS_09700, har:HEAR1430, mff:MFFC18_00420